Cardiolipin Biosynthesis CL(i-12:0/a-13:0/i-19:0/a-17:0) (SMP0049681, PW050589)

Organism: Homo sapiens
Category: Disease

Summary
Cardiolipin (CL) is an important component of the inner mitochondrial membrane where it constitutes about 20% of the total lipid composition. It is essential for the optimal function of numerous enzymes that are involved in mitochondrial energy metabolism. (Wikipedia) Cardiolipin biosynthesis occurs mainly in the mitochondria, but there also exists an alternative synthesis route for CDP-diacylglycerol that takes place in the endoplasmic reticulum. This second route may supplement this pathway. All membrane-localized enzymes are coloured dark green in the image. First, dihydroxyacetone phosphate (or glycerone phosphate) from glycolysis is used by the cytosolic enzyme glycerol-3-phosphate dehydrogenase [NAD(+)] to synthesize sn-glycerol 3-phosphate. Second, the mitochondrial outer membrane enzyme glycerol-3-phosphate acyltransferase esterifies an acyl-group to the sn-1 position of sn-glycerol 3-phosphate to form 1-acyl-sn-glycerol 3-phosphate (lysophosphatidic acid or LPA). Third, the enzyme 1-acyl-sn-glycerol-3-phosphate acyltransferase converts LPA into phosphatidic acid (PA or 1,2-diacyl-sn-glycerol 3-phosphate) by esterifying an acyl-group to the sn-2 position of the glycerol backbone. PA is then transferred to the inner mitochondrial membrane to continue cardiolipin synthesis. Fourth, magnesium-dependent phosphatidate cytidylyltransferase catalyzes the conversion of PA into CDP-diacylglycerol. Fifth, CDP-diacylglycerol--glycerol-3-phosphate 3-phosphatidyltransferase synthesizes phosphatidylglycerophosphate (PGP). Sixth, phosphatidylglycerophosphatase and protein-tyrosine phosphatase dephosphorylates PGP to form phosphatidylglycerol (PG). Last, cardiolipin synthase catalyzes the synthesis of cardiolipin by transferring a phosphatidyl group from a second CDP-diacylglycerol to PG. It requires a divalent metal cation cofactor. Newly synthesized cardiolipins undergo remodeling, a process carried out by the enzyme tafazzin. A mutated tafazzin gene disrupts this post-synthetic remodeling and causes Barth syndrome (BTHS), an X-linked human disease (PMID: 16973164). BTHS patients seem to lack acyl specificity and consequently, many potential cardiolipin species can exist (PMID: 16226238).

Reactions
1. NADH + Dihydroxyacetone phosphate + Hydrogen Ion => NAD + Glycerol 3-phosphate; enzyme: Glycerol-3-phosphate dehydrogenase [NAD(+)], cytoplasmic (GPD1)
2. Isododecanoyl-CoA + Glycerol 3-phosphate => Coenzyme A + LPA(i-12:0/0:0); enzyme: Glycerol-3-phosphate acyltransferase 1, mitochondrial (GPAM)
3. LPA(i-12:0/0:0) + Anteisotridecanoyl-CoA => Coenzyme A + PA(i-12:0/a-13:0); enzyme: 1-acyl-sn-glycerol-3-phosphate acyltransferase epsilon (AGPAT5)
4. Cytidine triphosphate + PA(i-12:0/a-13:0) => CDP-DG(i-12:0/a-13:0) + Pyrophosphate; enzyme: Phosphatidate cytidylyltransferase 2 (CDS2); EC 2.7.7.41
5. CDP-DG(i-12:0/a-13:0) + Glycerol 3-phosphate => Cytidine monophosphate + PGP(i-12:0/a-13:0); enzyme: CDP-diacylglycerol--glycerol-3-phosphate 3-phosphatidyltransferase, mitochondrial (PGS1); EC 2.7.8.5
6. Water + PGP(i-12:0/a-13:0) => PG(i-12:0/a-13:0) + Phosphate; enzyme: Phosphatidylglycerophosphatase and protein-tyrosine phosphatase 1 (PTPMT1)
7. CDP-DG(i-19:0/a-17:0) + PG(i-12:0/a-13:0) => Cytidine monophosphate + CL(i-12:0/a-13:0/i-19:0/a-17:0); enzyme: Cardiolipin synthase (CRLS1)

Linked pathways
Glycolysis via Dihydroxyacetone phosphate

Proteins
Phosphatidate cytidylyltransferase 2 (CDS2, O95674); Cardiolipin synthase (CRLS1, Q9UJA2); CDP-diacylglycerol--glycerol-3-phosphate 3-phosphatidyltransferase, mitochondrial (PGS1, Q32NB8); Glycerol-3-phosphate acyltransferase 1, mitochondrial (GPAM, Q9HCL2); Glycerol-3-phosphate dehydrogenase [NAD(+)], cytoplasmic (GPD1, P21695); Phosphatidylglycerophosphatase and protein-tyrosine phosphatase 1 (PTPMT1, Q8WUK0); 1-acyl-sn-glycerol-3-phosphate acyltransferase epsilon (AGPAT5, Q9NUQ2)

Metabolites
Anteisotridecanoyl-CoA; CDP-DG(i-12:0/a-13:0); CDP-DG(i-19:0/a-17:0); CL(i-12:0/a-13:0/i-19:0/a-17:0); Coenzyme A; Cytidine monophosphate; Cytidine triphosphate; Dihydroxyacetone phosphate; Glycerol 3-phosphate; Hydrogen Ion; Isododecanoyl-CoA; LPA(i-12:0/0:0); NAD; NADH; PA(i-12:0/a-13:0); PG(i-12:0/a-13:0); PGP(i-12:0/a-13:0); Phosphate; Pyrophosphate; Water

References
PMID 16678169, PMID 21173190, PMID 22409430, PMID 18238778, PMID 16460752, PMID 24549054, PMID 7772607, PMID 14702039, PMID 17974005